L-lyxose degradation in an organism or community that the file does not name
Subsystem of output_orthofinder_from_ec042 (PaulineGHG/aucomana), a genome-scale metabolic model of an organism or community that the file does not name. It holds 3 reactions and 5 genes.

- L-xylulose + ATP => H+ + L-xylulose 5-phosphate + ADP in the cytosol. L-xylulose/3-keto-L-gulonate kinase, encoded by UTI89_C4124.
- L-xylulose 5-phosphate => L-ribulose 5-phosphate in the cytosol. putative L-ribulose-5-phosphate 3-epimerase, encoded by UTI89_C4126.
- L-ribulose 5-phosphate <=> D-xylulose 5-phosphate in the cytosol. L-ribulose-5-phosphate 4-epimerase (L-ascorbate utilization protein F), encoded by (UTI89_C4127) or (UTI89_C4798) or (UTI89_C0066).